purine deoxyribonucleosides degradation I in an organism or community that the file does not name
Subsystem of GCA_000156175.1 (dienerlab/2026_strain_course), a genome-scale metabolic model of an organism or community that the file does not name. It holds 13 reactions and 2 genes.

1. Adenosine aminohydrolase (rxn01137_c0), EC 3.5.4.4
   H2O + H+ + Adenosine => NH3 + Inosine  (cytosol)

2. inosine:phosphate alpha-D-ribosyltransferase (rxn01358_c0), EC 2.4.2.1
   Phosphate + Inosine <=> Ribose 1-phosphate + HYXN  (cytosol)
   Genes: GG692711_1_76

3. Deoxyinosine:orthophosphate ribosyltransferase (rxn01985_c0), EC 2.4.2.2, 2.4.2.4
   Phosphate + Deoxyinosine <=> HYXN + deoxyribose-1-phosphate  (cytosol)
   Genes: GG692711_1_76 or GG692711_1_82

4. Deoxyguanosine:orthophosphate ribosyltransferase (rxn01446_c0), EC 2.4.2.2, 2.4.2.4
   Phosphate + Deoxyguanosine <=> deoxyribose-1-phosphate + Guanine  (cytosol)
   Genes: GG692711_1_76 or GG692711_1_82

5. guanosine:phosphate alpha-D-ribosyltransferase (rxn01548_c0), EC 2.4.2.1
   Phosphate + Guanosine <=> Ribose 1-phosphate + Guanine  (cytosol)
   Genes: GG692711_1_76

6. Adenosine:phosphate alpha-D-ribosyltransferase (rxn01138_c0), EC 2.4.2.1
   Phosphate + Adenosine <=> Ribose 1-phosphate + Adenine  (cytosol)
   Genes: GG692711_1_76

7. Deoxyadenosine:orthophosphate ribosyltransferase (rxn01859_c0), EC 2.4.2.1
   Phosphate + Deoxyadenosine <=> Adenine + deoxyribose-1-phosphate  (cytosol)
   Genes: GG692711_1_76

8. deoxyuridine:orthophosphate 2-deoxy-D-ribosyltransferase (rxn01799_c0), EC 2.4.2.2, 2.4.2.4
   Phosphate + Deoxyuridine <=> Uracil + deoxyribose-1-phosphate  (cytosol)
   Genes: GG692711_1_76 or GG692711_1_82

9. purine-nucleoside:phosphate ribosyltransferase (rxn01684_c0), EC 2.4.2.1
   Phosphate + Nebularine <=> Ribose 1-phosphate + Purine  (cytosol)
   Genes: GG692711_1_76

10. N-Ribosylnicotinamide:orthophosphate ribosyltransferase (rxn01646_c0), EC 2.4.2.1
   Phosphate + N-Ribosylnicotinamide => H+ + Ribose 1-phosphate + Nicotinamide  (cytosol)
   Genes: GG692711_1_76

11. Nicotinate D-ribonucleoside:orthophosphate ribosyltransferase (rxn01647_c0), EC 2.4.2.1
   Phosphate + Nicotinate D-ribonucleoside => H+ + Ribose 1-phosphate + Niacin  (cytosol)
   Genes: GG692711_1_76

12. Xanthosine:orthophosphate ribosyltransferase (rxn01649_c0), EC 2.4.2.1
   Phosphate + Xanthosine => Ribose 1-phosphate + XAN  (cytosol)
   Genes: GG692711_1_76

13. Deoxyadenosine aminohydrolase (rxn01858_c0), EC 3.5.4.4
   H2O + H+ + Deoxyadenosine => NH3 + Deoxyinosine  (cytosol)

Genes: GG692711_1_76, GG692711_1_82